1953021.0 (lanl/friendlyNets): genome-scale metabolic model of Selenomonadaceae bacterium UBA2829
File 1953021.0.xml in the GitHub repository lanl/friendlyNets.

The model has 948 reactions, 952 metabolites and 542 genes. Metabolites by compartment: cytosol 870, extracellular space 82.
The model file names no subsystems; reactions are grouped by the subsystem or pathway that their identifiers have in BiGG, VMH, KEGG or MetaCyc, so a group may be only a fragment of its pathway.

Subsystems (reactions, genes):
- Reactions with no subsystem: 220, 159
- Transport: 98, 70
- Exchange and demand reactions: 85, 0
- Purine metabolism: 51, 28
- Porphyrin and chlorophyll metabolism: 34, 28
- Pyrimidine metabolism: 31, 24
- Fatty acid biosynthesis: 24, 8
- Lipopolysaccharide biosynthesis: 18, 17
- Phenylalanine, tyrosine and tryptophan biosynthesis: 16, 16
- Glycine, serine and threonine metabolism: 15, 13
- Ubiquinone and other terpenoid-quinone biosynthesis: 15, 9
- Nicotinate and nicotinamide metabolism: 14, 9
- Lysine biosynthesis: 14, 8
- Folate biosynthesis: 13, 13
- Cysteine and methionine metabolism: 13, 14
- Arginine and proline metabolism: 13, 13
- Alanine, aspartate and glutamate metabolism: 13, 17
- Terpenoid backbone biosynthesis: 13, 7
- Glycolysis / Gluconeogenesis: 12, 15
- Pantothenate and CoA biosynthesis: 11, 7
- Histidine metabolism: 10, 10
- Riboflavin metabolism: 10, 5
- Valine, leucine and isoleucine biosynthesis: 10, 10
- Amino sugar and nucleotide sugar metabolism: 10, 7
- biotin biosynthesis I: 10, 4
- Fructose and mannose metabolism: 8, 8
- Thiamine metabolism: 8, 6
- Galactose metabolism: 8, 9
- One carbon pool by folate: 7, 4
- Valine, leucine and isoleucine degradation: 7, 5
- Peptidoglycan biosynthesis: 6, 3
- Starch and sucrose metabolism: 6, 5
- Vitamin B6 metabolism: 6, 4
- Fatty acid elongation: 6, 1
- Pentose phosphate pathway: 6, 6
- Biotin metabolism: 6, 1
- Streptomycin biosynthesis: 5, 6
- Citrate cycle (TCA cycle): 5, 10
- Pyruvate metabolism: 5, 7
- Methane metabolism: 4, 4
- Glyoxylate and dicarboxylate metabolism: 4, 4
- Propanoate metabolism: 3, 3
- Carbon fixation in photosynthetic organisms: 3, 2
- superpathway of chorismate metabolism: 3, 1
- Nitrogen metabolism: 3, 2
- Butanoate metabolism: 3, 4
- D-Glutamine and D-glutamate metabolism: 3, 3
- ubiquinol-8 biosynthesis (eukaryotic): 3, 0
- glycine biosynthesis II: 3, 0
- Pentose and glucuronate interconversions: 2, 3
- glycerol-3-phosphate to cytochrome bo oxidase electron transfer: 2, 2
- Lipid A-core biosynthesis (E. coli K-12): 2, 3
- Fatty Acid Degradation: 2, 1
- Glutathione metabolism: 2, 3
- ATP biosynthesis: 2, 7
- adenosylcobalamin biosynthesis II (aerobic): 2, 1
- aerobic respiration I (cytochrome c): 2, 4
- Benzoate degradation: 2, 2
- long-chain fatty acid activation: 2, 2
- Sulfur metabolism: 2, 0
- L-methionine biosynthesis I: 2, 0
- sulfide oxidation III (persulfide dioxygenase): 2, 0
- superpathway of (Kdo)2-lipid A biosynthesis: 1, 1
- (aminomethyl)phosphonate degradation: 1, 1
- poly(ribitol phosphate) wall teichoic acid biosynthesis I (B. subtilis): 1, 1
- L-lysine biosynthesis I: 1, 1
- glycerol degradation I: 1, 1
- Aminoacyl-tRNA biosynthesis: 1, 1
- rubber biosynthesis: 1, 1
- glycerol degradation V: 1, 2
- Glycerophospholipid metabolism: 1, 1
- D-Alanine metabolism: 1, 1
- enterobacterial common antigen biosynthesis: 1, 1
- Carbon fixation pathways in prokaryotes: 1, 1
- Aminobenzoate degradation: 1, 4
- 9-decynoate biosynthesis: 1, 1
- sedoheptulose bisphosphate bypass: 1, 2
- Phenylalanine metabolism: 1, 5
- thiamine diphosphate biosynthesis I (E. coli): 1, 1
- prenylated FMNH2 biosynthesis: 1, 1
- S-methyl-5'-thioadenosine degradation III: 1, 1
- methylerythritol phosphate pathway I: 1, 1
- glycogen degradation I: 1, 1
- Lysine degradation: 1, 0
- Tryptophan metabolism: 1, 0
- L-lysine degradation VII: 1, 0
- glycine betaine biosynthesis IV (from glycine): 1, 0
- pyridoxal 5'-phosphate biosynthesis II: 1, 0
- L-cysteine degradation II: 1, 0
- sulfur oxidation II (Fe+3-dependent): 1, 0

Biomass reaction biomass: 0.00280616 Siroheme + 0.0311453 Phosphatidylglycerol dioctadecanoyl + 0.00280616 Sulfate + 0.00280616 Mn2+ + 0.0250106 core oligosaccharide lipid A + 0.00280616 Ca2+ + 0.0311453 Stearoylcardiolipin (B. subtilis) + 0.00280616 Cl- + 0.00280616 Calomide + 0.00280616 Tetrahydrofolate + 0.00280616 Ubiquinone-8 + 0.00280616 Heme + 0.00280616 Fe2+ + 0.0250106 Peptidoglycan polymer (n subunits) + 0.00280616 Menaquinone 8 + 0.00280616 Riboflavin + 0.00280616 NAD + 40.1102 ATP + 0.219088 L-Glutamate + 0.0908319 UTP + 0.00280616 FMN + 0.00280616 Spermidine + 0.00280616 CoA + 0.0311453 phosphatidylethanolamine dioctadecanoyl + 0.427934 L-Alanine + DNA replication + 0.00280616 Zn2+ + 0.211073 L-Threonine + 0.00280616 10-Formyltetrahydrofolate + 0.00280616 Pyridoxal phosphate + 0.00280616 BIOT + 0.00280616 ACP + 0.246697 L-Arginine + 0.00280616 S-Adenosyl-L-methionine + 0.0157642 TTP + Protein biosynthesis + 0.135407 GTP + 0.375389 L-Leucine + 0.00280616 GSH + 0.00280616 Co2+ + 0.00280616 Cu2+ + 0.200831 L-Aspartate + 0.184355 L-Proline + 0.0841036 CTP + 0.00280616 2-Demethylmenaquinone 8 + 0.241799 L-Isoleucine + 0.219088 L-Glutamine + 0.00280616 NADP + 0.00280616 5-Methyltetrahydrofolate + 0.50987 Glycine + 0.154519 L-Phenylalanine + RNA transcription + 0.00280616 Putrescine + 0.0162769 dCTP + 0.200831 L-Asparagine + 0.127801 L-Methionine + 0.00280616 UDP-N-acetylglucosamine + 0.0157642 dATP + 0.352233 L-Valine + 0.0250106 Bactoprenyl diphosphate + 0.120677 L-Tyrosine + 0.0472019 L-Tryptophan + 0.0162769 dGTP + 0.00280616 fe3 + 0.0761465 L-Cysteine + 0.00280616 TPP + 0.0792636 L-Histidine + 35.5403 H2O + 0.00280616 FAD + 0.179456 L-Serine + 0.00280616 K+ + 0.285438 L-Lysine + 0.00280616 Mg => Biomass + 0.00280616 apo-ACP + 40 ADP + 40 H+ + 0.4846 PPi + 39.9972 Phosphate + 0.00280616 Dimethylbenzimidazole + 0.0250106 Peptidoglycan polymer (n-1 subunits) + 0.00280616 Cobinamide